# Biosynthesis of secondary metabolites - Pyrolobus fumarii (part 2 of 2)
KEGG pathway pfm01110
Organism: Pyrolobus fumarii (Prokaryotes > Archaea > Thermoproteota > Pyrolobus)
Genes are placed on KEGG's reference pathway by orthology. The organism may not use every step.

Further reactions
- Indoleglycerol phosphate <=> Indole. Indoleglycerol phosphate <=> Indole + D-Glyceraldehyde 3-phosphate (R02340, EC 4.2.1.20). Catalysed by tryptophan synthase alpha chain: Pyrfu_1023; tryptophan synthase beta chain: Pyrfu_1085.
- L-Methionine <=> S-Adenosyl-L-methionine. Orthophosphate + Diphosphate + S-Adenosyl-L-methionine <=> ATP + L-Methionine + H2O (R00177, EC 2.5.1.6). Catalysed by S-adenosylmethionine synthetase: Pyrfu_0151.
- Acetyl-CoA + Oxaloacetate <=> Citrate. Citrate + CoA <=> Acetyl-CoA + H2O + Oxaloacetate (R00351, EC 2.3.3.1). Catalysed by citrate synthase: Pyrfu_1311.
- (S)-Malate <=> Oxaloacetate. (S)-Malate + NAD+ <=> Oxaloacetate + NADH + H+ (R00342, EC 1.1.1.37). Catalysed by malate dehydrogenase: Pyrfu_0636.
- 3-Methyl-2-oxobutanoic acid <=> 2-Dehydropantoate. 5,10-Methylenetetrahydrofolate + 3-Methyl-2-oxobutanoic acid + H2O <=> Tetrahydrofolate + 2-Dehydropantoate (R01226, EC 2.1.2.11). Catalysed by 3-methyl-2-oxobutanoate hydroxymethyltransferase: Pyrfu_0292.
- 2-Dehydropantoate <=> (R)-Pantoate. (R)-Pantoate + NADP+ <=> 2-Dehydropantoate + NADPH + H+ (R02472, EC 1.1.1.169). Catalysed by 2-dehydropantoate 2-reductase: Pyrfu_1366.
- L-Arogenate <=> L-Phenylalanine. L-Arogenate <=> L-Phenylalanine + H2O + CO2 (R00691, EC 4.2.1.51). Catalysed by prephenate dehydratase: Pyrfu_1264.
- O-Acetyl-L-serine + Hydrogen sulfide <=> L-Cysteine. O-Acetyl-L-serine + Hydrogen sulfide <=> L-Cysteine + Acetate (R00897, EC 2.5.1.47, 2.5.1.65). Catalysed by cysteine synthase: Pyrfu_0811; cysteine synthase / O-phosphoserine sulfhydrylase / cystathionine beta-synthase: Pyrfu_1108.
- Acetate <=> Acetyl-CoA. ATP + Acetate + CoA <=> AMP + Diphosphate + Acetyl-CoA (R00235, EC 6.2.1.1). Catalysed by acetyl-CoA synthetase: Pyrfu_0975.
- Malonyl-CoA <=> Dodecanoyl-[acyl-carrier protein]. Malonyl-CoA + Acetyl-CoA <=> Dodecanoyl-[acyl-carrier protein] (R11671). Catalysed by 3-oxoacyl-[acyl-carrier protein] reductase: Pyrfu_0068, Pyrfu_1121.
- L-Aspartate <=> Oxaloacetate. L-Aspartate + 2-Oxoglutarate <=> Oxaloacetate + L-Glutamate (R00355, EC 2.6.1.1). Catalysed by aspartate aminotransferase: Pyrfu_0606.
- Glycerone phosphate <=> sn-Glycerol 1-phosphate. sn-Glycerol 1-phosphate + NAD+ <=> Glycerone phosphate + NADH + H+ (R05679, EC 1.1.1.261). Catalysed by glycerol-1-phosphate dehydrogenase [NAD(P)+]: Pyrfu_0213.
- sn-Glycerol 1-phosphate <=> 3-(O-Geranylgeranyl)-sn-glycerol 1-phosphate. Geranylgeranyl diphosphate + sn-Glycerol 1-phosphate <=> Diphosphate + 3-(O-Geranylgeranyl)-sn-glycerol 1-phosphate (R04158, EC 2.5.1.41). Catalysed by phosphoglycerol geranylgeranyltransferase: Pyrfu_0154.
- 3-(O-Geranylgeranyl)-sn-glycerol 1-phosphate <=> 2,3-Bis-(O-geranylgeranyl)-sn-glycerol 1-phosphate. Geranylgeranyl diphosphate + 3-(O-Geranylgeranyl)-sn-glycerol 1-phosphate <=> Diphosphate + 2,3-Bis-(O-geranylgeranyl)-sn-glycerol 1-phosphate (R04520, EC 2.5.1.42). Catalysed by geranylgeranylglycerol-phosphate geranylgeranyltransferase: Pyrfu_0922.
- 2,3-Bis-(O-geranylgeranyl)-sn-glycerol 1-phosphate <=> CDP-2,3-bis-(O-geranylgeranyl)-sn-glycerol. CTP + 2,3-Bis-(O-geranylgeranyl)-sn-glycerol 1-phosphate <=> Diphosphate + CDP-2,3-bis-(O-geranylgeranyl)-sn-glycerol (R08966, EC 2.7.7.67). Catalysed by CDP-2,3-bis-(O-geranylgeranyl)-sn-glycerol synthase: Pyrfu_0189.
- Glycerone phosphate <=> sn-Glycerol 1-phosphate. sn-Glycerol 1-phosphate + NADP+ <=> Glycerone phosphate + NADPH + H+ (R05680, EC 1.1.1.261). Catalysed by glycerol-1-phosphate dehydrogenase [NAD(P)+]: Pyrfu_0213.
- Pyruvate <=> Phosphoenolpyruvate. ATP + Pyruvate + H2O <=> AMP + Phosphoenolpyruvate + Orthophosphate (R00199, EC 2.7.9.2). Catalysed by pyruvate, water dikinase: Pyrfu_0863.
- Pyruvate <=> Acetyl-CoA. Pyruvate + CoA + NAD+ <=> Acetyl-CoA + CO2 + NADH + H+ (R00209, EC 1.2.1.104). Catalysed by dihydrolipoyl dehydrogenase: Pyrfu_1144.
- Pyruvate <=> Acetyl-CoA. 2 Reduced ferredoxin + Acetyl-CoA + CO2 + 2 H+ <=> 2 Oxidized ferredoxin + Pyruvate + CoA (R01196, EC 1.2.7.1, 1.2.7.11). Catalysed by pyruvate ferredoxin oxidoreductase alpha subunit: Pyrfu_0709; pyruvate ferredoxin oxidoreductase beta subunit: Pyrfu_0708; pyruvate ferredoxin oxidoreductase delta subunit: Pyrfu_0710; pyruvate ferredoxin oxidoreductase gamma subunit: Pyrfu_0711; 2-oxoglutarate/2-oxoacid ferredoxin oxidoreductase subunit alpha: Pyrfu_1274; 2-oxoglutarate/2-oxoacid ferredoxin oxidoreductase subunit beta: Pyrfu_1273.
- 4-Coumarate <=> 4-Hydroxystyrene. 4-Coumarate <=> 4-Hydroxystyrene + CO2 (R02952, EC 4.1.1.102). Catalysed by flavin prenyltransferase: Pyrfu_1603.
- L-Tyrosine <=> 3-(4-Hydroxyphenyl)pyruvate. L-Tyrosine + 2-Oxoglutarate <=> 3-(4-Hydroxyphenyl)pyruvate + L-Glutamate (R00734, EC 2.6.1.1, 2.6.1.9). Catalysed by aspartate aminotransferase: Pyrfu_0606; histidinol-phosphate aminotransferase: Pyrfu_1445.
- 3-[(1-Carboxyvinyl)oxy]benzoate <=> 6-Amino-6-deoxyfutalosine. S-Adenosyl-L-methionine + 3-[(1-Carboxyvinyl)oxy]benzoate + H2O <=> 6-Amino-6-deoxyfutalosine + L-Methionine + HCO3- (R10667, EC 2.5.1.120). Catalysed by aminodeoxyfutalosine synthase: Pyrfu_0199.
- Dehypoxanthine futalosine <=> Cyclic dehypoxanthine futalosine. Dehypoxanthine futalosine + S-Adenosyl-L-methionine <=> Cyclic dehypoxanthine futalosine + 5'-Deoxyadenosine + L-Methionine (R08588, EC 1.21.98.1). Catalysed by cyclic dehypoxanthinyl futalosine synthase: Pyrfu_0200.
- Cyclic dehypoxanthine futalosine <=> 1,4-Dihydroxy-6-naphthoate. Cyclic dehypoxanthine futalosine <=> 1,4-Dihydroxy-6-naphthoate + Glycerone (R08589, EC 4.1.99.29). Catalysed by 5,8-dihydroxy-2-naphthoate synthase: Pyrfu_0260.
- 2-Oxoglutarate <=> Succinyl-CoA. 2 Reduced ferredoxin + Succinyl-CoA + CO2 + 2 H+ <=> 2 Oxidized ferredoxin + 2-Oxoglutarate + CoA (R01197, EC 1.2.7.11, 1.2.7.3). Catalysed by 2-oxoglutarate/2-oxoacid ferredoxin oxidoreductase subunit alpha: Pyrfu_1274; 2-oxoglutarate/2-oxoacid ferredoxin oxidoreductase subunit beta: Pyrfu_1273; 2-oxoglutarate ferredoxin oxidoreductase subunit delta: Pyrfu_1271; 2-oxoglutarate ferredoxin oxidoreductase subunit gamma: Pyrfu_1272.
- 2-Oxoglutarate <=> Succinyl-CoA. 2-Oxoglutarate + CoA + NAD+ <=> Succinyl-CoA + CO2 + NADH + H+ (R08549, EC 1.2.1.105). Catalysed by dihydrolipoyl dehydrogenase: Pyrfu_1144.
- L-Glutamate <=> 2-Oxoglutarate. 2 L-Glutamate + NADP+ <=> L-Glutamine + 2-Oxoglutarate + NADPH + H+ (R00114, EC 1.4.1.13). Catalysed by glutamate synthase (NADPH) small chain: Pyrfu_0077.
- Heme <=> Heme O. Heme + H2O + trans,trans-Farnesyl diphosphate <=> Heme O + Diphosphate (R07411, EC 2.5.1.141). Catalysed by heme o synthase: Pyrfu_1538.
- 3-Phospho-D-glycerate <=> 3-Phospho-D-glyceroyl phosphate. ATP + 3-Phospho-D-glycerate <=> ADP + 3-Phospho-D-glyceroyl phosphate (R01512, EC 2.7.2.3). Catalysed by phosphoglycerate kinase: Pyrfu_1286.
- 3-Phospho-D-glycerate <=> 3-Phosphonooxypyruvate. 3-Phospho-D-glycerate + NAD+ <=> 3-Phosphonooxypyruvate + NADH + H+ (R01513, EC 1.1.1.95). Catalysed by D-3-phosphoglycerate dehydrogenase / 2-oxoglutarate reductase: Pyrfu_0690.
- L-Serine <=> O-Phospho-L-serine. O-Phospho-L-serine + H2O <=> L-Serine + Orthophosphate (R00582, EC 3.1.3.3). Catalysed by phosphoserine phosphatase: Pyrfu_0073.
- L-Serine <=> L-Cysteine. L-Serine + Hydrogen sulfide <=> L-Cysteine + H2O (R00891, EC 4.2.1.22). Catalysed by cysteine synthase / O-phosphoserine sulfhydrylase / cystathionine beta-synthase: Pyrfu_1108.
- L-Serine <=> L-Cystathionine. L-Serine + L-Homocysteine <=> L-Cystathionine + H2O (R01290, EC 4.2.1.22). Catalysed by cysteine synthase / O-phosphoserine sulfhydrylase / cystathionine beta-synthase: Pyrfu_1108.
- 2-(2'-Methylthio)ethylmalic acid <=> 3-(2'-Methylthio)ethylmalic acid (R08620, EC 4.2.1.170). Catalysed by 3-isopropylmalate/(R)-2-methylmalate dehydratase large subunit: Pyrfu_0061, Pyrfu_1886.
- L-Homocysteine <=> L-Methionine. 5-Methyltetrahydropteroyltri-L-glutamate + L-Homocysteine <=> Tetrahydropteroyltri-L-glutamate + L-Methionine (R04405, EC 2.1.1.14). Catalysed by 5-methyltetrahydropteroyltriglutamate--homocysteine methyltransferase: Pyrfu_0288, Pyrfu_1926.
- 2-Phospho-D-glycerate <=> Phosphoenolpyruvate. 2-Phospho-D-glycerate <=> Phosphoenolpyruvate + H2O (R00658, EC 4.2.1.11). Catalysed by enolase 1/2/3: Pyrfu_1940.
- 2-Phospho-D-glycerate <=> 3-Phospho-D-glycerate (R01518, EC 5.4.2.12). Catalysed by 2,3-bisphosphoglycerate-independent phosphoglycerate mutase: Pyrfu_1542.
- Ammonia <=> L-Glutamine. L-Glutamine + H2O <=> L-Glutamate + Ammonia (R00256, EC 3.5.1.2, 6.3.5.5). Catalysed by carbamoyl-phosphate synthase large subunit: Pyrfu_0755; carbamoyl-phosphate synthase small subunit: Pyrfu_0754; phosphoribosylformylglycinamidine synthase subunit PurQ / glutaminase: Pyrfu_1386.
- L-Proline <=> (S)-1-Pyrroline-5-carboxylate. L-Proline + NAD+ <=> (S)-1-Pyrroline-5-carboxylate + NADH + H+ (R01248, EC 1.5.1.2). Catalysed by pyrroline-5-carboxylate reductase: Pyrfu_1004.
- L-Proline <=> (S)-1-Pyrroline-5-carboxylate. L-Proline + NADP+ <=> (S)-1-Pyrroline-5-carboxylate + NADPH + H+ (R01251, EC 1.5.1.2). Catalysed by pyrroline-5-carboxylate reductase: Pyrfu_1004.
- ADP <=> ATP. ATP + H2O <=> ADP + Orthophosphate (R00086, EC 3.6.1.15). Catalysed by nucleoside-triphosphatase: Pyrfu_1823.
- ADP <=> ATP. ATP + NDP <=> ADP + Nucleoside triphosphate (R00331, EC 2.7.4.6). Catalysed by nucleoside-diphosphate kinase: Pyrfu_0927.
- S-Adenosylmethioninamine + Putrescine <=> Spermidine. S-Adenosylmethioninamine + Putrescine <=> 5'-Methylthioadenosine + Spermidine (R01920, EC 2.5.1.16). Catalysed by spermidine synthase: Pyrfu_1422.
- 2-Polyprenyl-6-methoxy-1,4-benzoquinone <=> 2-Polyprenyl-3-methyl-6-methoxy-1,4-benzoquinone. 2-Polyprenyl-6-methoxy-1,4-benzoquinone + S-Adenosyl-L-methionine <=> 2-Polyprenyl-3-methyl-6-methoxy-1,4-benzoquinone + S-Adenosyl-L-homocysteine (R08774). Catalysed by demethylmenaquinone methyltransferase / 2-methoxy-6-polyprenyl-1,4-benzoquinol methylase: Pyrfu_1602.
- D-Fructose 1,6-bisphosphate <=> Glycerone phosphate + D-Glyceraldehyde 3-phosphate (R01068, EC 4.1.2.13). Catalysed by fructose 1,6-bisphosphate aldolase/phosphatase: Pyrfu_1765.
- D-Glyceraldehyde 3-phosphate <=> Glycerone phosphate (R01015, EC 5.3.1.1). Catalysed by triosephosphate isomerase (TIM): Pyrfu_0889.
- D-Glyceraldehyde 3-phosphate <=> 3-Phospho-D-glyceroyl phosphate. D-Glyceraldehyde 3-phosphate + Orthophosphate + NAD+ <=> 3-Phospho-D-glyceroyl phosphate + NADH + H+ (R01061, EC 1.2.1.59). Catalysed by glyceraldehyde-3-phosphate dehydrogenase (NAD(P)+) (phosphorylating): Pyrfu_1285.
- D-Glyceraldehyde 3-phosphate <=> 3-Phospho-D-glyceroyl phosphate. D-Glyceraldehyde 3-phosphate + Orthophosphate + NADP+ <=> 3-Phospho-D-glyceroyl phosphate + NADPH + H+ (R01063, EC 1.2.1.59). Catalysed by glyceraldehyde-3-phosphate dehydrogenase (NAD(P)+) (phosphorylating): Pyrfu_1285.
- D-Glyceraldehyde 3-phosphate + D-Fructose 6-phosphate <=> D-Erythrose 4-phosphate + D-Xylulose 5-phosphate. D-Fructose 6-phosphate + D-Glyceraldehyde 3-phosphate <=> D-Erythrose 4-phosphate + D-Xylulose 5-phosphate (R01067, EC 2.2.1.1). Catalysed by transketolase: Pyrfu_1470, Pyrfu_1471.
- D-Glyceraldehyde 3-phosphate + Sedoheptulose 7-phosphate <=> D-Xylulose 5-phosphate + D-Ribose 5-phosphate. Sedoheptulose 7-phosphate + D-Glyceraldehyde 3-phosphate <=> D-Ribose 5-phosphate + D-Xylulose 5-phosphate (R01641, EC 2.2.1.1). Catalysed by transketolase: Pyrfu_1470, Pyrfu_1471.
- D-Ribose 5-phosphate <=> 5-Phospho-alpha-D-ribose 1-diphosphate. ATP + D-Ribose 5-phosphate <=> AMP + 5-Phospho-alpha-D-ribose 1-diphosphate (R01049, EC 2.7.6.1). Catalysed by ribose-phosphate pyrophosphokinase: Pyrfu_0705.
- D-Ribose 5-phosphate <=> D-Ribulose 5-phosphate (R01056, EC 5.3.1.6). Catalysed by ribose 5-phosphate isomerase A: Pyrfu_0602.
- D-Fructose 6-phosphate <=> D-Fructose 1,6-bisphosphate. D-Fructose 1,6-bisphosphate + H2O <=> D-Fructose 6-phosphate + Orthophosphate (R00762, EC 3.1.3.11). Catalysed by fructose 1,6-bisphosphate aldolase/phosphatase: Pyrfu_1765.
- L-2-Aminoadipate <=> 2-Oxoadipate. L-2-Aminoadipate + 2-Oxoglutarate <=> 2-Oxoadipate + L-Glutamate (R01939, EC 2.6.1.39). Catalysed by 2-aminoadipate transaminase: Pyrfu_1633.
- 2-Oxoadipate <=> Glutaryl-CoA. 2-Oxoadipate + CoA + NAD+ <=> Glutaryl-CoA + CO2 + NADH + H+ (R01933, EC 1.2.1.-). Catalysed by dihydrolipoyl dehydrogenase: Pyrfu_1144.
- Indole <=> L-Tryptophan. L-Serine + Indole <=> L-Tryptophan + H2O (R00674, EC 4.2.1.20). Catalysed by tryptophan synthase alpha chain: Pyrfu_1023; tryptophan synthase beta chain: Pyrfu_1085.
- S-Adenosyl-L-methionine <=> S-Adenosylmethioninamine. S-Adenosyl-L-methionine + H+ <=> S-Adenosylmethioninamine + CO2 (R00178, EC 4.1.1.50). Catalysed by S-adenosylmethionine decarboxylase: Pyrfu_1006, Pyrfu_1370.
- Agmatine <=> Putrescine. Agmatine + H2O <=> Putrescine + Urea (R01157, EC 3.5.3.11). Catalysed by agmatinase: Pyrfu_0719, Pyrfu_1052.
- Prephenate <=> 3-(4-Hydroxyphenyl)pyruvate. Prephenate + NAD+ <=> 3-(4-Hydroxyphenyl)pyruvate + CO2 + NADH + H+ (R01728, EC 1.3.1.12). Catalysed by chorismate mutase / prephenate dehydrogenase: Pyrfu_1472.
- Isocitrate <=> 2-Oxoglutarate. Isocitrate + NAD+ <=> 2-Oxoglutarate + CO2 + NADH + H+ (R00709, EC 1.1.1.41). Catalysed by isocitrate dehydrogenase (NAD+): Pyrfu_1059.
- (S)-Malate <=> Fumarate. (S)-Malate <=> Fumarate + H2O (R01082, EC 4.2.1.2). Catalysed by fumarate hydratase subunit alpha: Pyrfu_1276; fumarate hydratase subunit beta: Pyrfu_1039.
- D-Glucose 1-phosphate <=> alpha-D-Glucose 6-phosphate (R00959, EC 5.4.2.2). Catalysed by phosphomannomutase / phosphoglucomutase: Pyrfu_1421.
- alpha-D-Glucose 6-phosphate <=> beta-D-Glucose 6-phosphate (R02739, EC 5.3.1.9). Catalysed by glucose/mannose-6-phosphate isomerase: Pyrfu_0065.
- alpha-D-Glucose 6-phosphate <=> beta-D-Fructose 6-phosphate (R02740, EC 5.3.1.9). Catalysed by glucose/mannose-6-phosphate isomerase: Pyrfu_0065.
- alpha-D-Glucose 6-phosphate <=> D-Fructose 6-phosphate (R13199, EC 5.3.1.9). Catalysed by glucose/mannose-6-phosphate isomerase: Pyrfu_0065.
- D-Glucose 1-phosphate <=> D-Glucose 6-phosphate (R08639, EC 5.4.2.2). Catalysed by phosphomannomutase / phosphoglucomutase: Pyrfu_1421.
- D-Glucose 6-phosphate <=> D-Fructose 6-phosphate (R00771, EC 5.3.1.9). Catalysed by glucose/mannose-6-phosphate isomerase: Pyrfu_0065.
- D-Glucose 6-phosphate <=> 1D-myo-Inositol 3-phosphate (R07324, EC 5.5.1.4). Catalysed by myo-inositol-1-phosphate synthase: Pyrfu_1321.
- 1D-myo-Inositol 3-phosphate <=> myo-Inositol. 1D-myo-Inositol 3-phosphate + H2O <=> myo-Inositol + Orthophosphate (R01187, EC 3.1.3.25). Catalysed by myo-inositol-1(or 4)-monophosphatase: Pyrfu_1463.
- O-Succinyl-L-homoserine <=> Succinate + L-Cystathionine. O-Succinyl-L-homoserine + L-Cysteine <=> L-Cystathionine + Succinate (R03260, EC 2.5.1.48). Catalysed by cystathionine gamma-synthase: Pyrfu_0703.
- Succinate <=> Succinyl-CoA. ATP + Succinate + CoA <=> ADP + Orthophosphate + Succinyl-CoA (R00405, EC 6.2.1.5). Catalysed by succinyl-CoA synthetase alpha subunit: Pyrfu_1215; succinyl-CoA synthetase beta subunit: Pyrfu_1216.
- Succinate <=> Fumarate. Quinone + Succinate <=> Hydroquinone + Fumarate (R02164, EC 1.3.5.1). Catalysed by succinate dehydrogenase flavoprotein subunit: Pyrfu_1277; succinate dehydrogenase iron-sulfur subunit: Pyrfu_1278; succinate dehydrogenase cytochrome b subunit: Pyrfu_1279.
- Aminofructose 6-phosphate <=> Iminoerythrose 4-phosphate. Aminofructose 6-phosphate + D-Ribose 5-phosphate <=> Iminoerythrose 4-phosphate + Sedoheptulose 7-phosphate (R06590, EC 2.2.1.1). Catalysed by transketolase: Pyrfu_1470, Pyrfu_1471.
- AMP <=> ADP. ATP + AMP <=> 2 ADP (R00127, EC 2.7.4.3). Catalysed by adenylate kinase: Pyrfu_1683; adenylate kinase: Pyrfu_0101.
- L-Asparagine <=> L-Aspartate. L-Asparagine + H2O <=> L-Aspartate + Ammonia (R00485, EC 3.5.1.1). Catalysed by L-asparaginase / beta-aspartyl-peptidase: Pyrfu_1579.
- Sulfate <=> Adenylyl sulfate. ATP + Sulfate <=> Diphosphate + Adenylyl sulfate (R00529, EC 2.7.7.4). Catalysed by sulfate adenylyltransferase: Pyrfu_0402.
- L-Asparagine <=> L-Aspartate. ATP + L-Aspartate + L-Glutamine + H2O <=> AMP + Diphosphate + L-Asparagine + L-Glutamate (R00578, EC 6.3.5.4). Catalysed by asparagine synthase (glutamine-hydrolysing): Pyrfu_0628.
- 5-Phosphoribosylamine <=> 5-Phospho-alpha-D-ribose 1-diphosphate. 5-Phosphoribosylamine + Diphosphate + L-Glutamate <=> L-Glutamine + 5-Phospho-alpha-D-ribose 1-diphosphate + H2O (R01072, EC 2.4.2.14). Catalysed by amidophosphoribosyltransferase: Pyrfu_0372, Pyrfu_1388.
- 5-Phosphoribosylamine <=> 5'-Phosphoribosylglycinamide. ATP + 5-Phosphoribosylamine + Glycine <=> ADP + Orthophosphate + 5'-Phosphoribosylglycinamide (R04144, EC 6.3.4.13). Catalysed by phosphoribosylamine---glycine ligase: Pyrfu_0376.
- 5'-Phosphoribosyl-N-formylglycinamide <=> 2-(Formamido)-N1-(5'-phosphoribosyl)acetamidine. ATP + 5'-Phosphoribosyl-N-formylglycinamide + L-Glutamine + H2O <=> ADP + Orthophosphate + 2-(Formamido)-N1-(5'-phosphoribosyl)acetamidine + L-Glutamate (R04463, EC 6.3.5.3). Catalysed by phosphoribosylformylglycinamidine synthase subunit PurS: Pyrfu_1374; phosphoribosylformylglycinamidine synthase subunit PurQ / glutaminase: Pyrfu_1386; phosphoribosylformylglycinamidine synthase subunit PurL: Pyrfu_1387.
- 2-(Formamido)-N1-(5'-phosphoribosyl)acetamidine <=> Aminoimidazole ribotide. ATP + 2-(Formamido)-N1-(5'-phosphoribosyl)acetamidine <=> ADP + Orthophosphate + Aminoimidazole ribotide (R04208, EC 6.3.3.1). Catalysed by phosphoribosylformylglycinamidine cyclo-ligase: Pyrfu_1359.
- 5-Carboxyamino-1-(5-phospho-D-ribosyl)imidazole <=> 1-(5-Phospho-D-ribosyl)-5-amino-4-imidazolecarboxylate (R07405, EC 5.4.99.18). Catalysed by 5-(carboxyamino)imidazole ribonucleotide mutase: Pyrfu_1358.
- 1-(5-Phospho-D-ribosyl)-5-amino-4-imidazolecarboxylate <=> 1-(5'-Phosphoribosyl)-5-amino-4-(N-succinocarboxamide)-imidazole. ATP + 1-(5-Phospho-D-ribosyl)-5-amino-4-imidazolecarboxylate + L-Aspartate <=> ADP + Orthophosphate + 1-(5'-Phosphoribosyl)-5-amino-4-(N-succinocarboxamide)-imidazole (R04591, EC 6.3.2.6). Catalysed by phosphoribosylaminoimidazole-succinocarboxamide synthase: Pyrfu_1373.
- 1-(5'-Phosphoribosyl)-5-amino-4-(N-succinocarboxamide)-imidazole <=> 1-(5'-Phosphoribosyl)-5-amino-4-imidazolecarboxamide. 1-(5'-Phosphoribosyl)-5-amino-4-(N-succinocarboxamide)-imidazole <=> Fumarate + 1-(5'-Phosphoribosyl)-5-amino-4-imidazolecarboxamide (R04559, EC 4.3.2.2). Catalysed by adenylosuccinate lyase: Pyrfu_0867.
- 1-(5'-Phosphoribosyl)-5-amino-4-imidazolecarboxamide <=> 1-(5'-Phosphoribosyl)-5-formamido-4-imidazolecarboxamide. Formate + ATP + 1-(5'-Phosphoribosyl)-5-amino-4-imidazolecarboxamide <=> ADP + Orthophosphate + 1-(5'-Phosphoribosyl)-5-formamido-4-imidazolecarboxamide (R06975, EC 6.3.4.23). Catalysed by 5-formaminoimidazole-4-carboxamide-1-(beta)-D-ribofuranosyl 5'-monophosphate synthetase: Pyrfu_0237, Pyrfu_0911.
- 5'-Phosphoribosylglycinamide <=> 5'-Phosphoribosyl-N-formylglycinamide. Formate + ATP + 5'-Phosphoribosylglycinamide <=> ADP + Orthophosphate + 5'-Phosphoribosyl-N-formylglycinamide (R06974, EC 6.3.1.21). Catalysed by phosphoribosylglycinamide formyltransferase 2: Pyrfu_1624.
- 2-Octaprenyl-6-methoxy-1,4-benzoquinone <=> 2-Octaprenyl-3-methyl-6-methoxy-1,4-benzoquinone. 2-Octaprenyl-6-methoxy-1,4-benzoquinone + S-Adenosyl-L-methionine <=> 2-Octaprenyl-3-methyl-6-methoxy-1,4-benzoquinone + S-Adenosyl-L-homocysteine (R04990). Catalysed by demethylmenaquinone methyltransferase / 2-methoxy-6-polyprenyl-1,4-benzoquinol methylase: Pyrfu_1602.
- Enzyme N6-(dihydrolipoyl)lysine + NAD+ <=> Enzyme N6-(lipoyl)lysine + NADH + H+ (R07618, EC 1.8.1.4). Catalysed by dihydrolipoyl dehydrogenase: Pyrfu_1144.

Other genes on the map
- Pyrfu_0386: acetylglutamate kinase [K05828; EC 2.7.2.17, 2.7.2.19]
- Pyrfu_0758: N-acetyl-gamma-glutamyl-phosphate reductase [K05829; EC 1.2.1.103, 1.2.1.106]
- Pyrfu_1804: aminotransferase class-III [K05830; EC 2.6.1.118, 2.6.1.124]

Modules complete in this genome
- Tryptophan biosynthesis, chorismate => tryptophan (M00023)
- C10-C20 isoprenoid biosynthesis, bacteria (M00364)
- C10-C20 isoprenoid biosynthesis, archaea (M00365)
- Leucine biosynthesis, 2-oxoisovalerate => 2-oxoisocaproate (M00432)
- C5 isoprenoid biosynthesis, mevalonate pathway, archaea (M00849)
- dTDP-L-Rha biosynthesis, Glc-1P => dTDP-L-Rha (M00793)

Related pathways
- Glycolysis / Gluconeogenesis; Citrate cycle (TCA cycle); Pentose phosphate pathway; Ubiquinone and other terpenoid-quinone biosynthesis; Arginine biosynthesis; Purine metabolism; Alanine, aspartate and glutamate metabolism; Glycine, serine and threonine metabolism; Monobactam biosynthesis; Cysteine and methionine metabolism; Valine, leucine and isoleucine degradation; Valine, leucine and isoleucine biosynthesis; Lysine biosynthesis; Histidine metabolism; Tryptophan metabolism; Phenylalanine, tyrosine and tryptophan biosynthesis; Novobiocin biosynthesis; Cyanoamino acid metabolism; Starch and sucrose metabolism; Streptomycin biosynthesis; Polyketide sugar unit biosynthesis; Acarbose and validamycin biosynthesis; Glycerophospholipid metabolism; Glyoxylate and dicarboxylate metabolism; Butanoate metabolism; Riboflavin metabolism; Pantothenate and CoA biosynthesis; Porphyrin metabolism; Terpenoid backbone biosynthesis
